Biosynthesis of nucleotide sugars - Rhodovulum sp. P5
KEGG pathway rhc01250
Organism: Rhodovulum sp. P5 (Prokaryotes > Bacteria > Alphaproteobacteria > Rhodovulum)
The steps and any description are KEGG's general ones. This genome's genes are matched to them by orthology.
Class: Pathway map

UDP-MurNAc biosynthesis, Fru-6P => UDP-MurNAc (module M00995, complete in this genome):
Step 1: D-Fructose 6-phosphate => D-Glucosamine 6-phosphate. L-Glutamine + D-Fructose 6-phosphate <=> L-Glutamate + D-Glucosamine 6-phosphate (R00768, EC 2.6.1.16). Catalysed by glutamine---fructose-6-phosphate transaminase (isomerizing): RGUI_0450.
Step 2: D-Glucosamine 6-phosphate => alpha-D-Glucosamine 1-phosphate. alpha-D-Glucosamine 1-phosphate <=> D-Glucosamine 6-phosphate (R02060, EC 5.4.2.10). Catalysed by phosphoglucosamine mutase: RGUI_1174.
Step 3: alpha-D-Glucosamine 1-phosphate => N-Acetyl-alpha-D-glucosamine 1-phosphate. Acetyl-CoA + alpha-D-Glucosamine 1-phosphate <=> CoA + N-Acetyl-alpha-D-glucosamine 1-phosphate (R05332, EC 2.3.1.157). Catalysed by bifunctional UDP-N-acetylglucosamine pyrophosphorylase / glucosamine-1-phosphate N-acetyltransferase: RGUI_0449.
Step 4: N-Acetyl-alpha-D-glucosamine 1-phosphate => UDP-N-acetyl-alpha-D-glucosamine. UTP + N-Acetyl-alpha-D-glucosamine 1-phosphate <=> Diphosphate + UDP-N-acetyl-alpha-D-glucosamine (R00416, EC 2.7.7.23). Catalysed by bifunctional UDP-N-acetylglucosamine pyrophosphorylase / glucosamine-1-phosphate N-acetyltransferase: RGUI_0449.
Step 5: UDP-N-acetyl-alpha-D-glucosamine => UDP-N-acetyl-3-(1-carboxyvinyl)-D-glucosamine. Phosphoenolpyruvate + UDP-N-acetyl-alpha-D-glucosamine <=> UDP-N-acetyl-3-(1-carboxyvinyl)-D-glucosamine + Orthophosphate (R00660, EC 2.5.1.7). Catalysed by UDP-N-acetylglucosamine 1-carboxyvinyltransferase: RGUI_1101, RGUI_1124.
Step 6: UDP-N-acetyl-3-(1-carboxyvinyl)-D-glucosamine => UDP-N-acetylmuramate. UDP-N-acetylmuramate + NAD+ <=> UDP-N-acetyl-3-(1-carboxyvinyl)-D-glucosamine + NADH + H+ (R03191, EC 1.3.1.98). Catalysed by UDP-N-acetylmuramate dehydrogenase: RGUI_1098, RGUI_1893. Alternatively: UDP-N-acetylmuramate + NADP+ <=> UDP-N-acetyl-3-(1-carboxyvinyl)-D-glucosamine + NADPH + H+ (R03192, EC 1.3.1.98). Catalysed by UDP-N-acetylmuramate dehydrogenase: RGUI_1098, RGUI_1893.

UDP-Glc biosynthesis, Glc => UDP-Glc (module M00549, complete in this genome):
Step 1: alpha-D-Glucose => alpha-D-Glucose 6-phosphate. ATP + alpha-D-Glucose <=> ADP + alpha-D-Glucose 6-phosphate (R01786, EC 2.7.1.2). Catalysed by glucokinase: RGUI_3518.
Step 2: alpha-D-Glucose 6-phosphate => D-Glucose 1-phosphate. D-Glucose 1-phosphate <=> alpha-D-Glucose 6-phosphate (R00959, EC 5.4.2.2). Catalysed by phosphoglucomutase: RGUI_1793.
Step 3: D-Glucose 1-phosphate => UDP-glucose. UTP + D-Glucose 1-phosphate <=> Diphosphate + UDP-glucose (R00289, EC 2.7.7.9). Catalysed by UTP--glucose-1-phosphate uridylyltransferase: RGUI_2561.

GDP-Man biosynthesis, Fru-6P => GDP-Man (module M01000, complete in this genome):
Step 1: D-Fructose 6-phosphate <=> D-Mannose 6-phosphate. D-Mannose 6-phosphate <=> D-Fructose 6-phosphate (R00772, EC 5.3.1.8). Catalysed by mannose-1-phosphate guanylyltransferase / mannose-6-phosphate isomerase: RGUI_4229.
Step 2: D-Mannose 6-phosphate <=> D-Mannose 1-phosphate (R01818, EC 5.4.2.8). Catalysed by phosphomannomutase: RGUI_2685.
Step 3: D-Mannose 1-phosphate => GDP-mannose. GTP + D-Mannose 1-phosphate <=> Diphosphate + GDP-mannose (R00885, EC 2.7.7.13). Catalysed by mannose-1-phosphate guanylyltransferase / mannose-6-phosphate isomerase: RGUI_4229.

UDP-GlcA/GalA biosynthesis, UDP-Glc => UDP-GlcA => UDP-GalA (module M00999, complete in this genome):
Step 1: UDP-glucose => UDP-glucuronate. UDP-glucose + H2O + 2 NAD+ <=> UDP-glucuronate + 2 NADH + 2 H+ (R00286, EC 1.1.1.22). Catalysed by UDPglucose 6-dehydrogenase: RGUI_3220.
Step 2: UDP-glucuronate <=> UDP-D-galacturonate (R01385, EC 5.1.3.6). Catalysed by UDP-glucuronate 4-epimerase: RGUI_3623.

CMP-KDO biosynthesis, ribulose-5P => CMP-KDO (module M00063, partly present):
Step 1: D-Ribulose 5-phosphate => D-Arabinose 5-phosphate. D-Arabinose 5-phosphate <=> D-Ribulose 5-phosphate (R01530, EC 5.3.1.13). Catalysed by arabinose-5-phosphate isomerase: RGUI_2568, RGUI_2982.
Step 2: D-Arabinose 5-phosphate => 3-Deoxy-D-manno-octulosonate 8-phosphate. 3-Deoxy-D-manno-octulosonate 8-phosphate + Orthophosphate <=> Phosphoenolpyruvate + D-Arabinose 5-phosphate + H2O (R03254, EC 2.5.1.55). Catalysed by 2-dehydro-3-deoxyphosphooctonate aldolase (KDO 8-P synthase): RGUI_2723.
Step 3: 3-Deoxy-D-manno-octulosonate 8-phosphate => 3-Deoxy-D-manno-octulosonate. Reaction R03350. No gene is listed for this step.
Step 4: 3-Deoxy-D-manno-octulosonate => CMP-3-deoxy-D-manno-octulosonate. CTP + 3-Deoxy-D-manno-octulosonate <=> Diphosphate + CMP-3-deoxy-D-manno-octulosonate (R03351, EC 2.7.7.38). Catalysed by 3-deoxy-manno-octulosonate cytidylyltransferase (CMP-KDO synthetase): RGUI_2560.

dTDP-L-Rha biosynthesis, Glc-1P => dTDP-L-Rha (module M00793, partly present):
Step 1: D-Glucose 1-phosphate => dTDP-glucose. dTTP + D-Glucose 1-phosphate <=> Diphosphate + dTDP-glucose (R02328, EC 2.7.7.24). Catalysed by glucose-1-phosphate thymidylyltransferase: RGUI_4212.
Step 2: dTDP-glucose => dTDP-4-oxo-6-deoxy-D-glucose. Reaction R06513. No gene is listed for this step.
Step 3: dTDP-4-oxo-6-deoxy-D-glucose <=> dTDP-4-dehydro-beta-L-rhamnose (R06514, EC 5.1.3.13). Catalysed by dTDP-4-dehydrorhamnose 3,5-epimerase: RGUI_4220.
Step 4: dTDP-4-dehydro-beta-L-rhamnose => dTDP-L-rhamnose. dTDP-L-rhamnose + NADP+ <=> dTDP-4-dehydro-beta-L-rhamnose + NADPH + H+ (R02777, EC 1.1.1.133). Catalysed by dTDP-4-dehydrorhamnose reductase: RGUI_4222.

UDP-MurNAc biosynthesis, anhMurNAc => UDP-MurNAc (module M00996, partly present):
Step 1: 1,6-Anhydro-N-acetyl-beta-muramate => N-Acetylmuramic acid 6-phosphate. ATP + 1,6-Anhydro-N-acetyl-beta-muramate + H2O <=> ADP + N-Acetylmuramic acid 6-phosphate (R12755, EC 2.7.1.170). Catalysed by anhydro-N-acetylmuramic acid kinase: RGUI_1533.
Step 2: N-Acetylmuramic acid 6-phosphate => N-Acetylmuramate. Reaction R11785. No gene is listed for this step.
Step 3: N-Acetylmuramate => N-Acetylmuramic acid alpha-1-phosphate. N-Acetylmuramate + ATP <=> N-Acetylmuramic acid alpha-1-phosphate + ADP (R11024, EC 2.7.1.221). Catalysed by N-acetylmuramate 1-kinase: RGUI_2445.
Step 4: N-Acetylmuramic acid alpha-1-phosphate => UDP-N-acetylmuramate. N-Acetylmuramic acid alpha-1-phosphate + UTP <=> UDP-N-acetylmuramate + Diphosphate (R11025, EC 2.7.7.99). Catalysed by N-acetyl-alpha-D-muramate 1-phosphate uridylyltransferase: RGUI_2446.

Further reactions:
UDP-glucose <=> UDP-alpha-D-galactose (R00291, EC 5.1.3.2). Catalysed by UDP-glucose 4-epimerase: RGUI_0247.
D-Glucose 1-phosphate => ADP-glucose. ATP + D-Glucose 1-phosphate <=> Diphosphate + ADP-glucose (R00948, EC 2.7.7.27). Catalysed by glucose-1-phosphate adenylyltransferase: RGUI_0392.
alpha-D-Glucose 6-phosphate <=> D-Fructose 6-phosphate (R13199, EC 5.3.1.9). Catalysed by glucose-6-phosphate isomerase: RGUI_2206.
UDP-glucose => UDP-6-sulfoquinovose. UDP-glucose + Sulfite <=> UDP-6-sulfoquinovose + H2O (R05775, EC 3.13.1.1). Catalysed by UDP-sulfoquinovose synthase: RGUI_0249.
N-Acetyl-D-glucosamine => N-Acetyl-alpha-D-glucosamine 1-phosphate. N-Acetyl-D-glucosamine + ATP <=> N-Acetyl-alpha-D-glucosamine 1-phosphate + ADP (R08968, EC 2.7.1.162, 2.7.1.-). Catalysed by N-acetylmuramate 1-kinase: RGUI_2445.
D-Fructose => D-Fructose 6-phosphate. ATP + D-Fructose <=> ADP + D-Fructose 6-phosphate (R00760, EC 2.7.1.4). Catalysed by fructokinase: RGUI_1189.

Modules complete in this genome:
UDP-Glc biosynthesis, Glc => UDP-Glc (M00549)
UDP-GlcNAc biosynthesis, prokaryotes, Fru-6P => UDP-GlcNAc (M00909)
UDP-MurNAc biosynthesis, Fru-6P => UDP-MurNAc (M00995)
UDP-GlcA/GalA biosynthesis, UDP-Glc => UDP-GlcA => UDP-GalA (M00999)
GDP-Man biosynthesis, Fru-6P => GDP-Man (M01000)
